P1_C12 (Mvgnu/glyclact): Nitrogen metabolism
Organism: an organism or community that the file does not name
16 reactions and 19 genes.
The model file names no subsystems; reactions are grouped by the subsystem or pathway that their identifiers have in BiGG, VMH, KEGG or MetaCyc, so a group may be only a fragment of its pathway.

- Dopamine + H2O + O2 -> 3,4-Dihydroxyphenylacetaldehyde + Hydrogen peroxide + Ammonium in the periplasm. 4-(2-Aminoethyl)-1,2-benzenediol:oxygen oxidoreductase(deaminating)(flavin-containing) (EC 1.4.3.21, 1.4.3.4, 1.4.9.2, 1.4.99.4), no gene assigned.
- Allantoin + H2O -> Allantoate + H+ in the cytosol. Allantoinase (EC 3.5.2.5), no gene assigned.
- ATP + CO2 + Ammonium <-> ADP + Carbamoyl phosphate + 2 H+ in the cytosol. Carbamate kinase (EC 2.7.2.2), encoded by FDLLJNEI_01783 or FDLLJNEI_03734.
- CO2 + H2O <-> Carbonic acid in the cytosol. Carboxylic acid dissociation, encoded by FDLLJNEI_02200.
- H+ + NADH + 2 Nitric oxide -> H2O + Nitrous oxide + NAD+ in the cytosol. NADH:flavorubredoxin oxidoreductase (EC 1.7.1.14), encoded by FDLLJNEI_04044 or (FDLLJNEI_04044 and FDLLJNEI_04045).
- H+ + Nitrous oxide + NADH -> H2O + Nitrogen + NAD+ in the cytosol. Nitrous oxide reductase (nadh) (EC 1.7.99.6), encoded by FDLLJNEI_03101.
- Nitrate [periplasm] + Ubiquinol-8 [cytosol] -> H2O [periplasm] + Nitrite [periplasm] + Ubiquinone-8 [cytosol]. Nitrate reductase (Ubiquinol-8), encoded by FDLLJNEI_03224 and FDLLJNEI_03225 and FDLLJNEI_03226 and FDLLJNEI_03227 and FDLLJNEI_03228.
- 2 H+ [periplasm] + Nitrite [periplasm] + 3 Ubiquinol-8 [cytosol] -> 2 H2O [periplasm] + Ammonium [periplasm] + 3 Ubiquinone-8 [cytosol]. Nitrite Reductase (Ubiquinole-8, periplasm), encoded by (FDLLJNEI_04389 and FDLLJNEI_04391 and FDLLJNEI_04392) or (FDLLJNEI_04389 and FDLLJNEI_04390 and FDLLJNEI_04391 and FDLLJNEI_04392).
- 2 H+ [periplasm] + 3 Menaquinol 8 [cytosol] + Nitrite [periplasm] -> 2 H2O [periplasm] + 3 Menaquinone 8 [cytosol] + Ammonium [periplasm]. Nitrite Reductase (Menaquinole-8, periplasm), encoded by (FDLLJNEI_04389 and FDLLJNEI_04391 and FDLLJNEI_04392) or (FDLLJNEI_04389 and FDLLJNEI_04390 and FDLLJNEI_04391 and FDLLJNEI_04392).
- Menaquinol 8 [cytosol] + Nitrate [periplasm] -> H2O [periplasm] + Menaquinone 8 [cytosol] + Nitrite [periplasm]. Nitrate reductase (Menaquinol-8) (periplasm) (EC 1.7.99.4), encoded by (FDLLJNEI_03224 and FDLLJNEI_03225 and FDLLJNEI_03228) or (FDLLJNEI_03224 and FDLLJNEI_03225 and FDLLJNEI_03228 and FDLLJNEI_03229).
- NADH + 2 Nitric oxide + 2 O2 -> H+ + NAD+ + 2 Nitrate in the cytosol. Nitric oxide dioxygenase (EC 1.14.12.17), encoded by FDLLJNEI_03889.
- NADPH + 2 Nitric oxide + 2 O2 -> H+ + NADP+ + 2 Nitrate in the cytosol. Nitric oxide dioxygenase (EC 1.14.12.17), encoded by FDLLJNEI_03889.
- H2O + O2 + Tyramine -> 4-Hydroxyphenylacetaldehyde + Hydrogen peroxide + Ammonium in the periplasm. Tyramine:oxygen oxidoreductase(deaminating)(flavin-containing) (periplasm) (EC 1.4.3.21, 1.4.3.22, 1.4.3.4, 1.4.9.2, 1.4.99.4), no gene assigned.
- H2O + 2 H+ + (-)-Ureidoglycolate -> CO2 + Glyoxylate + 2 Ammonium in the cytosol. Ureidoglycolate hydrolase (EC 3.5.1.116, 3.5.3.19), no gene assigned.
- ATP + Bicarbonate + Urea <-> ADP + Allophanate + H+ + Phosphate in the cytosol. Urea carboxylase (EC 6.3.4.6), encoded by FDLLJNEI_00042.
- Allophanate + H2O + 3 H+ -> 2 CO2 + 2 Ammonium in the cytosol. Allophanate hydrolase (EC 3.5.1.54), encoded by FDLLJNEI_00041 or FDLLJNEI_00042 or (FDLLJNEI_00041 and FDLLJNEI_00042).

Genes: FDLLJNEI_00041, FDLLJNEI_00042, FDLLJNEI_01783, FDLLJNEI_03734, FDLLJNEI_02200, FDLLJNEI_03101, FDLLJNEI_04044, FDLLJNEI_04045, FDLLJNEI_03224, FDLLJNEI_03225, FDLLJNEI_03226, FDLLJNEI_03227, FDLLJNEI_03228, FDLLJNEI_03229, FDLLJNEI_03889, FDLLJNEI_04389, FDLLJNEI_04391, FDLLJNEI_04392, FDLLJNEI_04390